One subsystem of iHL622_2 (Lactobacillus_reuteri_MM41A_GEM), a genome-scale metabolic model of Limosilactobacillus reuteri MM4-1A: 5 reactions and 8 genes.
The model file names no subsystems; reactions are grouped by the subsystem or pathway that their identifiers have in BiGG, VMH, KEGG or MetaCyc, so a group may be only a fragment of its pathway.

- 2-Oxoglutarate + CoA + NAD+ → CO2 + NADH + Succinyl-CoA in the cytosol. 2-Oxogluterate dehydrogenase (EC 1.2.1.52, 1.2.4.2, 1.8.1.4, 2.3.1.61), encoded by MBLCLPDI_00716 or MBLCLPDI_00715. Rhea 27786, 27787; KEGG R08549; MetaNetX MNXR95655.
- Fumarate + Menaquinol 7 → Menaquinone 7 + Succinate in the cytosol. fumarate reductase (EC 1.3.5.1), encoded by MBLCLPDI_01688 and MBLCLPDI_00096 and MBLCLPDI_00212 and MBLCLPDI_00097. Rhea 30346, 30343; KEGG R00408; MetaNetX MNXR99636.
- FAD + Succinate ⇌ FADH2 + Fumarate in the cytosol. Succinate dehydrogenase (EC 1.3.5.1), encoded by MBLCLPDI_00097. Rhea 30344, 30345; KEGG R00408; MetaNetX MNXR99636.
- Fumarate + H2O ⇌ L-Malate in the cytosol. Fumarase (EC 4.2.1.2), encoded by MBLCLPDI_01689. Rhea 12460, 12461; KEGG R01082; MetaNetX MNXR99705.
- L-Malate + NAD+ ⇌ H+ + NADH + Oxaloacetate in the cytosol. malate dehydrogenase (EC 1.1.1.37, 1.1.1.299), encoded by MBLCLPDI_01545. Rhea 21435, 21434; KEGG R00342; MetaNetX MNXR101439.

Genes: MBLCLPDI_00716, MBLCLPDI_00715, MBLCLPDI_01688, MBLCLPDI_00096, MBLCLPDI_00212, MBLCLPDI_00097, MBLCLPDI_01689, MBLCLPDI_01545

Subsystem: Citric Acid Cycle